L-tryptophan degradation X (mammalian, via tryptamine) in an organism or community that the file does not name
Subsystem of Fischerella-sp-NIES-3754 (paromita98/RECONSTRUCTION-OF-GENOME-SCALE-METABOLIC-MODEL), a genome-scale metabolic model of an organism or community that the file does not name. It holds 41 reactions and 9 genes.

1. 2,5-dioxopentanoate:NADP+ 5-oxidoreductase (rxn00196_c0), EC 1.2.1.26
   H2O + NADP + 2,5-Dioxopentanoate <-> 2 H+ + 2-Oxoglutarate + NADPH  (cytosol)
   Genes: NZ_AP017305_1_109127_107763 or NZ_AP017305_1_1502088_1500733 or NZ_AP017305_1_2874646_2876088 or NZ_AP017305_1_5547849_5546341 or NZ_AP017305_1_5583304_5581871

2. Acetaldehyde:NAD+ oxidoreductase (rxn00506_c0), EC 1.2.1.3, 1.1.1.70
   H2O + NAD + Acetaldehyde -> 2 H+ + NADH + Acetate  (cytosol)
   Genes: NZ_AP017305_1_109127_107772 or NZ_AP017305_1_1502088_1500733 or NZ_AP017305_1_2874649_2876100 or NZ_AP017305_1_5547849_5546341 or NZ_AP017305_1_5583298_5581862

3. 3-aminopropanal:NAD+ oxidoreductase (rxn00653_c0), EC 1.2.1.3, 1.1.1.70
   2 H+ + NADH + beta-Alanine <-> H2O + NAD + 3-Aminopropanal  (cytosol)
   Genes: NZ_AP017305_1_109127_107772 or NZ_AP017305_1_1502088_1500733 or NZ_AP017305_1_2874649_2876100 or NZ_AP017305_1_5547849_5546341 or NZ_AP017305_1_5583298_5581862

4. D-Glyceraldehyde:NAD+ oxidoreductase (rxn01286_c0), EC 1.2.1.3, 1.1.1.70
   H2O + NAD + D-Glyceraldehyde -> 2 H+ + NADH + Glycerate  (cytosol)
   Genes: NZ_AP017305_1_109127_107772 or NZ_AP017305_1_1502088_1500733 or NZ_AP017305_1_2874649_2876100 or NZ_AP017305_1_5547849_5546341 or NZ_AP017305_1_5583304_5581871

5. 4-Aminobutyraldehyde:NAD+ oxidoreductase (rxn01459_c0), EC 1.2.1.3, 1.1.1.70
   H2O + NADP + 4-Aminobutanal -> 2 H+ + NADPH + GABA  (cytosol)
   Genes: NZ_AP017305_1_109127_107772 or NZ_AP017305_1_1502088_1500733 or NZ_AP017305_1_2874649_2876100 or NZ_AP017305_1_5547849_5546341 or NZ_AP017305_1_5583304_5581871

6. Tryptamine:oxygen oxidoreductase(deaminating)(flavin-containing) (rxn01564_c0), EC 1.4.3.4, 1.4.3.9
   H2O + O2 + Tryptamine -> H2O2 + NH3 + Indoleacetaldehyde  (cytosol)

7. Indole-3-acetaldehyde:NAD+ oxidoreductase (rxn01937_c0), EC 1.2.1.3, 1.1.1.70
   H2O + NAD + Indoleacetaldehyde <-> 2 H+ + NADH + Indoleacetate  (cytosol)
   Genes: NZ_AP017305_1_109127_107772 or NZ_AP017305_1_1502088_1500733 or NZ_AP017305_1_2874649_2876100 or NZ_AP017305_1_5547849_5546341 or NZ_AP017305_1_5583304_5581871

8. Tyramine:oxygen oxidoreductase(deaminating)(flavin-containing) (rxn01715_c0), EC 1.4.3.4, 1.4.3.9
   H2O + O2 + Tyramine -> H2O2 + NH3 + 4-Hydroxyphenylacetaldehyde  (cytosol)

9. Aminoacetone:oxygen oxidoreductase(deaminating)(flavin-containing) (rxn01833_c0), EC 1.4.3.4, 1.4.3.9
   H2O + O2 + Aminoacetone -> H2O2 + NH3 + 2-Oxopropanal  (cytosol)

10. 4-[(1R)-2-Amino-1-hydroxyethyl]-1,2-benzenediol:oxygen oxidoreductase(deaminating)(flavin-containing) (rxn01836_c0), EC 1.4.3.4, 1.4.3.9
   H2O + O2 + Arterenol -> H2O2 + NH3 + 3,4-Dihydroxymandelaldehyde  (cytosol)

11. 3,4-Dihydroxymandelaldehyde:NAD+ oxidoreductase (rxn03335_c0), EC 1.2.1.3, 1.1.1.70
   H2O + NAD + 3,4-Dihydroxymandelaldehyde <-> 2 H+ + NADH + Dihydroxymandelic acid  (cytosol)
   Genes: NZ_AP017305_1_109127_107772 or NZ_AP017305_1_1502088_1500733 or NZ_AP017305_1_2874649_2876100 or NZ_AP017305_1_5547849_5546341 or NZ_AP017305_1_5583298_5581862

12. 4-aminobutanal:NAD+ 1-oxidoreductase (rxn01851_c0), EC 1.2.1.3, 1.1.1.70
   H2O + NAD + 4-Aminobutanal -> 2 H+ + NADH + GABA  (cytosol)
   Genes: NZ_AP017305_1_109127_107772 or NZ_AP017305_1_1502088_1500733 or NZ_AP017305_1_2874649_2876100 or NZ_AP017305_1_5547849_5546341 or NZ_AP017305_1_5583304_5581871

13. Phenethylamine:oxygen oxidoreductase (deaminating) (rxn01903_c0), EC 1.4.3.4, 1.4.3.9
   H2O + O2 + Phenethylamine -> H2O2 + NH3 + alpha-Tolualdehyde  (cytosol)

14. 5-Hydroxytryptamine:oxygen oxidoreductase(deaminating)(flavin-containing) (rxn02081_c0), EC 1.4.3.4, 1.4.3.9
   H2O + O2 + Serotonin -> H2O2 + NH3 + 5-Hydroxyindoleacetaldehyde  (cytosol)

15. 5-Hydroxyindoleacetaldehyde:NAD+ oxidoreductase (rxn03354_c0), EC 1.2.1.3, 1.1.1.70
   H2O + NAD + 5-Hydroxyindoleacetaldehyde <-> 2 H+ + NADH + 5-Hydroxyindoleacetate  (cytosol)
   Genes: NZ_AP017305_1_109127_107772 or NZ_AP017305_1_1502088_1500733 or NZ_AP017305_1_2874649_2876100 or NZ_AP017305_1_5547849_5546341 or NZ_AP017305_1_5583304_5581871

16. 4-[(1R)-1-Hydroxy-2-(methylamino)ethyl]-1,2-benzenediol:oxygen oxidoreductase(deaminating)(flavin-containing) (rxn02087_c0), EC 1.4.3.4, 1.4.3.9
   H2O + O2 + L-Adrenaline -> H2O2 + 3,4-Dihydroxymandelaldehyde + Methanamine  (cytosol)

17. 2-Propyn-1-al:NAD+ oxidoreductase (rxn02106_c0), EC 1.2.1.3, 1.1.1.70
   H2O + NAD + 2-Propyn-1-al <-> 2 H+ + NADH + Propynoate  (cytosol)
   Genes: NZ_AP017305_1_109127_107772 or NZ_AP017305_1_1502088_1500733 or NZ_AP017305_1_2874649_2876100 or NZ_AP017305_1_5547849_5546341 or NZ_AP017305_1_5583304_5581871

18. D-Glucuronolactone:NAD+ oxidoreductase (rxn02122_c0), EC 1.2.1.3, 1.1.1.70
   2 H2O + NAD + Glucurone -> 3 H+ + NADH + D-Glucarate  (cytosol)
   Genes: NZ_AP017305_1_109127_107772 or NZ_AP017305_1_1502088_1500733 or NZ_AP017305_1_2874649_2876100 or NZ_AP017305_1_5547849_5546341 or NZ_AP017305_1_5583304_5581871

19. 4-Trimethylammoniobutanal:NAD+ 1-oxidoreductase (rxn02350_c0), EC 1.2.1.3, 1.1.1.70
   H2O + NAD + 4-Trimethylammoniobutanal <-> 2 H+ + NADH + gamma-butyrobetaine  (cytosol)
   Genes: NZ_AP017305_1_109127_107763 or NZ_AP017305_1_1502088_1500733 or NZ_AP017305_1_2874649_2876100 or NZ_AP017305_1_5547849_5546341 or NZ_AP017305_1_5583298_5581862

20. (S)-Methylmalonate semialdehyde:NAD+ oxidoreductase (rxn02729_c0), EC 1.2.1.3, 1.1.1.70
   H2O + NAD + 3-Oxo-2-methylpropanoate <-> 2 H+ + NADH + Methylmalonate  (cytosol)
   Genes: NZ_AP017305_1_109127_107772 or NZ_AP017305_1_1502088_1500733 or NZ_AP017305_1_2874649_2876100 or NZ_AP017305_1_5547849_5546341 or NZ_AP017305_1_5583304_5581871

21. N-Acetylputrescine:oxygen oxidoreductase(deaminating)(flavin-containing) (rxn02826_c0), EC 1.4.3.4, 1.4.3.9
   H2O + O2 + N-Acetylputrescine -> H2O2 + NH3 + N4-Acetylaminobutanal  (cytosol)

22. N4-Acetylaminobutanal:NAD+ oxidoreductase (rxn03423_c0), EC 1.2.1.3, 1.1.1.70
   H2O + NAD + N4-Acetylaminobutanal <-> 2 H+ + NADH + 4-Acetamidobutanoate  (cytosol)
   Genes: NZ_AP017305_1_109127_107772 or NZ_AP017305_1_1502088_1500733 or NZ_AP017305_1_2874649_2876100 or NZ_AP017305_1_5547849_5546341 or NZ_AP017305_1_5583304_5581871

23. Imidazole acetaldehyde:NAD+ oxidoreductase (rxn02853_c0), EC 1.2.1.3, 1.1.1.70
   H2O + NAD + Imidazole acetaldehyde <-> 2 H+ + NADH + 4-Imidazoleacetate  (cytosol)
   Genes: NZ_AP017305_1_109127_107772 or NZ_AP017305_1_1502088_1500733 or NZ_AP017305_1_2874649_2876100 or NZ_AP017305_1_5547849_5546341 or NZ_AP017305_1_5583304_5581871

24. 4-(2-Aminoethyl)-1,2-benzenediol:oxygen oxidoreductase(deaminating)(flavin-containing) (rxn02993_c0), EC 1.4.3.4, 1.4.3.9
   H2O + O2 + Dopamine -> H2O2 + NH3 + Protocatechuatealdehyde  (cytosol)

25. 3,4-Dihydroxyphenylacetaldehyde:NAD+ oxidoreductase (rxn02364_c0), EC 1.2.1.3, 1.1.1.70
   H2O + NAD + Protocatechuatealdehyde <-> 2 H+ + NADH + Homoprotocatechuate  (cytosol)
   Genes: NZ_AP017305_1_109127_107772 or NZ_AP017305_1_1502088_1500733 or NZ_AP017305_1_2874649_2876100 or NZ_AP017305_1_5547849_5546341 or NZ_AP017305_1_5583292_5581853

26. 3alpha,7alpha-Dihydroxy-5beta-cholestan-26-al:NAD+ oxidoreductase (rxn03106_c0), EC 1.2.1.3, 1.1.1.70
   H2O + NAD + 3alpha,7alpha-Dihydroxy-5beta-cholestan-26-al <-> 2 H+ + NADH + 3alpha,7alpha-Dihydroxy-5beta-cholestanate  (cytosol)
   Genes: NZ_AP017305_1_109127_107772 or NZ_AP017305_1_1502088_1500733 or NZ_AP017305_1_2874649_2876100 or NZ_AP017305_1_5547849_5546341 or NZ_AP017305_1_5583304_5581871

27. N-Methylhistamine:oxygen oxidoreductase (deaminating) (copper-containing) (rxn03195_c0), EC 1.4.3.4, 1.4.3.9
   H2O + O2 + 3-Methylhistamine -> H2O2 + NH3 + Methylimidazoleacetaldehyde  (cytosol)

28. 3-Methoxytyramine:oxygen oxidoreductase (deaminating) (copper-containing) (rxn03342_c0), EC 1.4.3.4, 1.4.3.9
   H2O + O2 + 3-Methoxytyramine -> H2O2 + NH3 + 3-Methoxy-4-hydroxyphenylacetaldehyde  (cytosol)

29. L-Normetanephrine:oxygen oxidoreductase (deaminating) (copper-containing) (rxn03345_c0), EC 1.4.3.4, 1.4.3.9
   H2O + O2 + L-Normetanephrine -> H2O2 + NH3 + 3-Methoxy-4-hydroxyphenylglycolaldehyde  (cytosol)

30. 3-Methoxy-4-hydroxyphenylglycolaldehyde:NAD+ oxidoreductase (rxn03343_c0), EC 1.2.1.3, 1.1.1.70
   H2O + NAD + 3-Methoxy-4-hydroxyphenylglycolaldehyde <-> 2 H+ + NADH + Vanillylmandelic acid  (cytosol)
   Genes: NZ_AP017305_1_109127_107772 or NZ_AP017305_1_1502088_1500733 or NZ_AP017305_1_2874649_2876100 or NZ_AP017305_1_5547849_5546341 or NZ_AP017305_1_5583298_5581862

31. L-Metanephrine:oxygen oxidoreductase (deaminating) (flavin-containing) (rxn03346_c0), EC 1.4.3.4, 1.4.3.9
   H2O + O2 + L-Metanephrine -> H2O2 + Methanamine + 3-Methoxy-4-hydroxyphenylglycolaldehyde  (cytosol)

32. 3-Hydroxykynurenamine:oxygen oxidoreductase(deaminating)(flavin-containing) (rxn03358_c0), EC 1.4.3.4, 1.4.3.9
   O2 + 3-Hydroxykynurenamine -> H2O2 + NH3 + Quinoline-4,8-diol  (cytosol)

33. 5-Hydroxykynurenamine:oxygen oxidoreductase(deaminating)(flavin-containing) (rxn03359_c0), EC 1.4.3.4, 1.4.3.9
   O2 + 5-Hydroxykynurenamine -> H2O2 + NH3 + Quinoline-4,6-diol  (cytosol)

34. Chloroacetaldehyde:NAD+ oxidoreductase (rxn03598_c0), EC 1.2.1.3, 1.1.1.70
   H2O + NAD + 2-Chloroethanal <-> 2 H+ + NADH + Chloroacetic acid  (cytosol)
   Genes: NZ_AP017305_1_109127_107772 or NZ_AP017305_1_1502088_1500733 or NZ_AP017305_1_2874649_2876100 or NZ_AP017305_1_5547849_5546341 or NZ_AP017305_1_5583304_5581871

35. Aldehyde:NAD+ oxidoreductase (rxn04234_c0), EC 1.2.1.3, 1.1.1.70
   H2O + NAD + Perillaldehyde <-> 2 H+ + NADH + Perillic acid  (cytosol)
   Genes: NZ_AP017305_1_109127_107772 or NZ_AP017305_1_1502088_1500733 or NZ_AP017305_1_2874649_2876100 or NZ_AP017305_1_5547849_5546341 or NZ_AP017305_1_5583304_5581871

36. 1-octanal dehydrogenase (NAD+) (rxn09975_c0), EC 1.2.1.3, 1.1.1.70
   H2O + NAD + octanal <-> 2 H+ + NADH + octanoate  (cytosol)
   Genes: NZ_AP017305_1_109127_107772 or NZ_AP017305_1_1502088_1500733 or NZ_AP017305_1_2874649_2876100 or NZ_AP017305_1_5547849_5546341 or NZ_AP017305_1_5583304_5581871

37. fatty aldehyde dehydrogenase (rxn19124_c0), EC 1.2.1.3, 1.1.1.70
   H2O + NAD + 1-Octanal <-> 2 H+ + NADH + octanoate  (cytosol)
   Genes: NZ_AP017305_1_109127_107772 or NZ_AP017305_1_1502088_1500733 or NZ_AP017305_1_2874649_2876100 or NZ_AP017305_1_5547849_5546341 or NZ_AP017305_1_5583304_5581871

38. didemethylcitalopram:oxygen oxidoreductase(deaminating)(flavin-containing) (rxn11875_c0), EC 1.4.3.4, 1.4.3.9
   H2O + O2 + Didemethylcitalopram -> H2O2 + NH3 + Citalopram aldehyde  (cytosol)

39. Citalopram:oxygen oxidoreductase(deaminating)(flavin-containing) (rxn12038_c0), EC 1.4.3.4, 1.4.3.9
   H2O + O2 + Citalopram -> H2O2 + Citalopram aldehyde + (CH3)2NH  (cytosol)

40. Demethylcitalopram:oxygen oxidoreductase(deaminating)(flavin-containing) (rxn12039_c0), EC 1.4.3.4, 1.4.3.9
   H2O + O2 + Demethylcitalopram -> H2O2 + Methanamine + Citalopram aldehyde  (cytosol)

41. 3-Butyn-1-al:NAD+ oxidoreductase (rxn33160_c0), EC 1.2.1.3, 1.1.1.70
   H2O + NAD + 3-Butyn-1-al <-> 2 H+ + NADH + 3-Butynoate  (cytosol)
   Genes: NZ_AP017305_1_109127_107772 or NZ_AP017305_1_1502088_1500733 or NZ_AP017305_1_2874649_2876100 or NZ_AP017305_1_5547849_5546341 or NZ_AP017305_1_5583304_5581871